LPL_RA10 (Devlin-Moyer/macaw): superpathway of fermentation (Chlamydomonas reinhardtii)
Organism: Lactiplantibacillus plantarum WCFS1
5 reactions and 7 genes.

1. acetate kinase (ACETATEKIN-RXN), EC 2.7.2.1
   acetate + ATP <-> acetyl phosphate + ADP  (system)
   Genes: lp_0210 or lp_0310 or lp_2242

2. phosphotransacetylase;phosphate acetyltransferase (PHOSACETYLTRANS-RXN), EC 2.3.1.8
   acetyl-CoA + phosphate <-> acetyl phosphate + coenzyme A  (system)
   Genes: lp_0807

3. D-lactate dehydrogenase (DLACTDEHYDROGNAD-RXN), EC 1.1.1.28
   NADH + H+ + pyruvate -> (R)-lactate + NAD+  (system)
   Genes: lp_0874 or lp_2057

4. alcohol dehydrogenase;ethanol dehydrogenase;NAD-dependent alcohol dehydrogenase;ethanol:NAD+ oxidoreductase (ALCOHOL-DEHYDROG-RXN), EC 1.1.1.1
   ethanol + NAD+ <-> acetaldehyde + NADH + H+  (system)
   Genes: lp_3662

5. acetaldehyde dehydrogenase;acetaldehyde dehydrogenase (acetylating);acylating aldehyde dehydrogenase;acetaldehyde dehydrogenase (acylating) (ACETALD-DEHYDROG-RXN), EC 1.2.1.10
   acetaldehyde + coenzyme A + NAD+ <-> acetyl-CoA + NADH + H+  (system)
   Genes: lp_3662